EMBL GEMs Lactobacillus jensenii SNUV360: Purine metabolism
Organism: Lactobacillus jensenii SNUV360
4 reactions and 2 genes.
The model file names no subsystems; reactions are grouped by the subsystem or pathway that their identifiers have in BiGG, VMH, KEGG or MetaCyc, so a group may be only a fragment of its pathway.

1. AICART2, EC 6.3.4.23
   5-Amino-1-(5-Phospho-D-ribosyl)imidazole-4-carboxamide + ATP + Formate → ADP + 5-Formamido-1-(5-phospho-D-ribosyl)imidazole-4-carboxamide + Phosphate  (cytosol)

2. Deoxyadenosine kinase, EC 2.7.1.76
   ATP + Deoxyadenosine → ADP + DAMP + H+  (cytosol)
   Genes: BUE77_RS00915

3. Deoxyguanosine kinase, EC 2.7.1.113, 2.7.1.145, 2.7.1.74
   ATP + Deoxyguanosine → ADP + DGMP + H+  (cytosol)

4. Nucleoside diphosphate kinase  ATPIDP, EC 2.7.4.6
   ATP + IDP → ADP + ITP  (cytosol)
   Genes: ndk